One subsystem of Model Exported from COBRA Toolbox (emilpaulitz/PCM), a genome-scale metabolic model of an organism or community that the file does not name: 3 reactions and 1 gene.

1. carbamate hydro-lyase;
   H+, proton + Bicarbonate + Cyanate → Carbamate + CO2, carbon dioxide  (chloroplast)
   Note: Evidence and GPR from Uniprot or BRENDA

2. carbonate hydro-lyase (carbon-dioxide-forming) (reversible), EC 4.2.1.1
   H2O, water + CO2, carbon dioxide → H+, proton + Bicarbonate  (chloroplast)
   Genes: ATAre_6_3G10560

3. carbonate hydro-lyase (carbon-dioxide-forming), EC 4.2.1.1
   H+, proton + Bicarbonate → H2O, water + CO2, carbon dioxide  (chloroplast)
   Genes: ATAre_6_3G10560

Subsystem: MetaCyc:cyanate degradation